Biosynthesis of unsaturated fatty acids - Pasteurella multocida 36950
KEGG pathway pmp01040
Organism: Pasteurella multocida 36950 (Prokaryotes > Bacteria > other Gammaproteobacteria > Pasteurella)
The steps and any description are KEGG's general ones. This genome's genes are matched to them by orthology.
Class: Metabolism > Lipid metabolism

## Reactions
Palmitoyl-CoA => Hexadecanoic acid. Palmitoyl-CoA + H2O <=> CoA + Hexadecanoic acid (R01274, EC 3.1.2.20, 3.1.2.-). Catalysed by acyl-CoA thioesterase II: tesB (Pmu_06370); acyl-CoA thioesterase: Pmu_03920.
